Lactobacillus plantarum strain MPL16 (Tjmoutinho/Lactobacillus), a genome-scale metabolic model of Lactiplantibacillus plantarum: subsystems with one or two reactions
The model file names no subsystems; reactions are grouped by the subsystem or pathway that their identifiers have in BiGG, VMH, KEGG or MetaCyc, so a group may be only a fragment of its pathway.

Biosynthesis of siderophore group nonribosomal peptides
- H2O + Isochorismate => Pyruvate + 2,3-Dihydroxy-2,3-dihydrobenzoate in the cytosol. Isochorismate pyruvate-hydrolase (EC 3.3.2.1), encoded by 1590_._267_._peg_._2925.

Limonene and pinene degradation
- H2O + NAD + trans-2-Methyl-5-isopropylhexa-2,5-dienal <=> NADH + 2 H+ + trans-2-Methyl-5-isopropylhexa-2,5-dienoic acid in the cytosol. trans-2-Methyl-5-isopropylhexa-2,5-dienal dehydrogenase (EC 1.2.1.-), encoded by 1590_._267_._peg_._2438.
- H2O + NAD + cis-2-Methyl-5-isopropylhexa-2,5-dienal <=> NADH + 2 H+ + cis-2-Methyl-5-isopropylhexa-2,5-dienoic acid in the cytosol. cis-2-Methyl-5-isopropylhexa-2,5-dienal dehydrogenase (EC 1.2.1.-), encoded by 1590_._267_._peg_._2438.

S-adenosyl-L-methionine cycle I
- S-Ribosylhomocysteine => Homocysteine + 4-5-dihydroxy-2-3-pentanedione in the cytosol. S-ribosylhomocysteine lyase (EC 4.4.1.21), encoded by 1590_._267_._peg_._3003.

superpathway of purines degradation in plants
- H2O + H+ + Guanosine <=> NH3 + Xanthosine in the cytosol. Guanosine aminohydrolase (EC 3.5.4.15), encoded by 1590_._267_._peg_._259.

homospermidine biosynthesis
- Putrescine + Spermidine <=> 1,3-Propanediamine + Homospermidine in the cytosol. Spermidine:putrescine 4-aminobutyltransferase (propane-1,3-diamine-forming) (EC 2.5.1.44, 2.5.1.45), encoded by 1590_._267_._peg_._976.

(aminomethyl)phosphonate degradation
- H2O + PPi => 2 Phosphate + H+ in the cytosol. diphosphate phosphohydrolase (EC 3.6.1.1), encoded by 1590_._267_._peg_._2151.

Tropane, piperidine and pyridine alkaloid biosynthesis
- 2 Putrescine <=> NH3 + Homospermidine in the cytosol. Putrescine:putrescine 4-aminobutyltransferase (ammonia-forming) (EC 2.5.1.44), encoded by 1590_._267_._peg_._976.

Phosphonate and phosphinate metabolism
- CTP + Ciliatine <=> PPi + H+ + CMPciliatine in the cytosol. CTP:ethanolamine-phosphate cytidylyltransferase (EC 2.7.7.14), encoded by 1590_._267_._peg_._2801.
- Pyruvate + Ciliatine <=> L-Alanine + Phosphonoacetaldehyde in the cytosol. (2-Aminoethyl)phosphonate:pyruvate aminotransferase (EC 2.6.1.37), encoded by 1590_._267_._peg_._2660.

iron reduction and absorption
- NAD + H+ + 2 Fe2+ <=> NADH + 2 fe3 in the cytosol. Fe2+:NAD+ oxidoreductase (EC 1.16.1.7), encoded by 1590_._267_._peg_._2396.

Ascorbate and aldarate metabolism
- D-Mucic acid => H2O + 5-Dehydro-4-deoxy-D-glucarate in the cytosol. galactarate hydro-lyase (5-dehydro-4-deoxy-D-glucarate-forming) (EC 4.2.1.42), encoded by 1590_._267_._peg_._2277.
- Phosphate + H+ + GDP-L-galactose <=> GDP + L-Galactose 1-phosphate in the cytosol. rxn07493 (EC 2.7.7.-, 2.7.7.69), encoded by 1590_._267_._peg_._394.

Inositol phosphate metabolism
- H2O + Inositol 1-phosphate => Phosphate + L-Inositol in the cytosol. 1D-myo-Inositol 1-phosphate phosphohydrolase (EC 3.1.3.25), encoded by 1590_._267_._peg_._1684.
- H2O + Inositol 4-phosphate => Phosphate + L-Inositol in the cytosol. 1D-myo-Inositol 4-phosphate phosphohydrolase (EC 3.1.3.25), encoded by 1590_._267_._peg_._1684.

pyruvate fermentation to opines
- H2O + NAD + beta-Alanopine <=> NADH + Pyruvate + H+ + beta-Alanine in the cytosol. N-(D-1-carboxyethyl)-beta-alanine:NAD+ oxidoreductase (beta-alanine-forming) (EC 1.5.1.26), encoded by 1590_._267_._peg_._398.

L-proline biosynthesis II (from arginine)
- H2O + 2 H+ + Citrulline <=> CO2 + NH3 + Ornithine in the cytosol. L-Citrulline N5-carbamoyldihydrolase (EC 3.5.1.20), encoded by 1590_._267_._peg_._1859 or 1590_._267_._peg_._2439.

poly(ribitol phosphate) wall teichoic acid biosynthesis I (B. subtilis)
- UDP-N-acetyl-D-mannosamine + Undecaprenyl diphospho N-acetyl-glucosamine <=> UDP + N-Acetyl-beta-D-mannosaminyl-1,4-N-acetyl-D- glucosaminyldiphosphoundecaprenol in the cytosol. UDP-N-acetyl-D-mannosamine:N-acetyl-beta-D-glucosaminyldiphosphoundecaprenol beta-1,4-N-acetylmannosaminyltransferase (EC 2.4.1.187), encoded by 1590_._267_._peg_._1510.

fructan biosynthesis
- 2 Sucrose <=> D-Glucose + 1F-beta-D-Fructosylsucrose in the cytosol. sucrose:sucrose 1'-beta-D-fructosyltransferase (EC 2.4.1.99), encoded by 1590_._267_._peg_._1511 or 1590_._267_._peg_._519.

glycerol degradation I
- Glycerol [cytosol] <=> Glycerol [extracellular]. glycerol transport in/out via diffusion reversible, encoded by 1590_._267_._peg_._1332 or 1590_._267_._peg_._1335 or 1590_._267_._peg_._2333 or 1590_._267_._peg_._3303 or 1590_._267_._peg_._3327.

citrate lyase activation
- ATP + Dephospho-CoA <=> Adenine + 2'-(5''-triphosphoribosyl)-3'-dephospho-CoA in the cytosol. ATP:3'-dephospho-CoA 5-triphosphoribosyltransferase (EC 2.4.2.52, 2.7.8.25), encoded by 1590_._267_._peg_._1993.

Clavulanic acid biosynthesis
- L-Arginine + Glyceraldehyde3-phosphate <=> Phosphate + H+ + L-N2-(2-Carboxyethyl)arginine in the cytosol. rxn03762 (EC 2.5.1.66), encoded by 1590_._267_._peg_._1982 or 1590_._267_._peg_._3203.

Aminobenzoate degradation
- H2O + Benzamide => NH3 + Benzoate in the cytosol. Acylamide aminohydrolase (EC 3.5.1.4), encoded by 1590_._267_._peg_._1379.

Synthesis and degradation of ketone bodies
- H2O + Acetyl-CoA + Acetoacetyl-CoA => CoA + H+ + HMG-CoA in the cytosol. acetyl-CoA:acetoacetyl-CoA C-acetyltransferase (thioester-hydrolysing, carboxymethyl-forming) (EC 2.3.3.10, 4.1.3.5), encoded by 1590_._267_._peg_._57.

1,3-propanediol biosynthesis (engineered)
- D-Glucose [extracellular] + H+ [extracellular] <=> D-Glucose [cytosol] + H+ [cytosol]. D-glucose transport in via proton symport, encoded by 1590_._267_._peg_._452.

Arachidonic acid metabolism
- 2 GSH + 15(S)-HPETE <=> H2O + Oxidized glutathione + 15(S)-HETE in the cytosol. Glutathione: 15-HPETE oxidoreductase (EC 1.11.1.9), encoded by 1590_._267_._peg_._849.
- 2 GSH + 5(S)-HPETE <=> H2O + Oxidized glutathione + 5-HETE in the cytosol. Glutathione: 5-HPETE oxidoreductase (EC 1.11.1.9), encoded by 1590_._267_._peg_._849.

Ether lipid metabolism
- CMP + 2 H+ + Plasmenylethanolamine <=> CDPethanolamine + 1-Alkenyl-2-acylglycerol in the cytosol. rxn07261 (EC 2.7.8.1), encoded by 1590_._267_._peg_._1642.
- CDPethanolamine + 1-Alkyl-2-acylglycerol <=> CMP + 2 H+ + 1-Alkyl-2-acylglycerophosphoethanolamine in the cytosol. CDPethanolamine:1-alkyl-2-acylglycerol ethanolaminephosphotransferase (EC 2.7.8.1), encoded by 1590_._267_._peg_._1642.

Lipoic acid metabolism
- ATP + Lipoate <=> PPi + Lipoyl-AMP in the cytosol. ATP:lipoate adenylyltransferase (EC 2.7.7.63), encoded by 1590_._267_._peg_._556 or 1590_._267_._peg_._983.

succinoglycan biosynthesis
- UDP-galactose + Undecaprenylphosphate <=> UMP + alpha-D-Galactosyl-diphosphoundecaprenol in the cytosol. UDP galactose:undecaprenyl-phosphate galactose phosphotransferase (EC 2.7.8.6), encoded by 1590_._267_._peg_._1742 or 1590_._267_._peg_._2273.

Polycyclic aromatic hydrocarbon degradation
- H2O + NAD + 1-Hydroxy-2-naphthaldehyde <=> NADH + 2 H+ + 1-Hydroxy-2-naphthoate in the cytosol. rxn03921 (EC 1.2.1.-), encoded by 1590_._267_._peg_._2438.
- H2O + NAD + o-Formylbenzoic acid <=> NADH + 2 H+ + Phthalate in the cytosol. 2-formylbenzoate:NAD+ oxidoreductase (EC 1.2.1.78), encoded by 1590_._267_._peg_._2438.

Chloroalkane and chloroalkene degradation
- NAD + trans-3-Chloro-2-propene-1-ol <=> NADH + H+ + 3-Chloroallyl aldehyde in the cytosol. trans-3-Chloro-2-propene-1-ol:NAD+ oxidoreductase (EC 1.1.1.1), encoded by 1590_._267_._peg_._2342 or 1590_._267_._peg_._2610 or 1590_._267_._peg_._2927 or 1590_._267_._peg_._3056.
- NAD + cis-3-Chloro-2-propene-1-ol <=> NADH + H+ + cis-3-Chloroallyl aldehyde in the cytosol. cis-3-Chloro-2-propene-1-ol:NAD+ oxidoreductase (EC 1.1.1.1), encoded by 1590_._267_._peg_._2342 or 1590_._267_._peg_._2610 or 1590_._267_._peg_._2927 or 1590_._267_._peg_._3056.

Flavone and flavonol biosynthesis
- S-Adenosyl-L-methionine + Apigenin <=> S-Adenosyl-homocysteine + H+ + Acacetin in the cytosol. S-Adenosyl-L-methionine:5,7,4'-trihydroxyflavone 4'-O-methyltransferase (EC 2.1.1.75), encoded by 1590_._267_._peg_._1394 or 1590_._267_._peg_._2266.

Butanoate metabolism
- ACTN <=> (S)-Acetoin in the cytosol. (R)-Acetoin racemase (EC 5.1.2.4), encoded by 1590_._267_._peg_._196 or 1590_._267_._peg_._2886.

rubber biosynthesis
- Isopentenyldiphosphate + Farnesyldiphosphate => PPi + H+ + trans,trans,cis-Geranylgeranyl diphosphate in the cytosol. Farnesyl diphosphate:Isopentenyl diphosphate farnesyl cistransferase (EC 2.5.1.-), encoded by 1590_._267_._peg_._1697.

Nitrogen metabolism
- H2O + NADP + Nitrite <=> NADPH + H+ + Nitrate in the cytosol. nitrite:NADP+ oxidoreductase (EC 1.7.1.2, 1.7.1.3), encoded by 1590_._267_._peg_._1487.

sophoraflavanone G biosynthesis
- DMAPP + Leachianone G <=> PPi + H+ + Sophoraflavanone G in the cytosol. dimethylallyl-diphosphate:leachianone-G 2''-dimethylallyltransferase (EC 2.5.1.71), encoded by 1590_._267_._peg_._2843.

galactitol degradation
- NAD + Galactitol 1-phosphate <=> NADH + L-Tagatose 6-phosphate in the cytosol. galactitol-1-phosphate:NAD+ oxidoreductase (EC 1.1.1.251), encoded by 1590_._267_._peg_._209.

glycerol degradation V
- Phosphoenolpyruvate + Glycerone <=> Pyruvate + Glycerone-phosphate in the cytosol. Phosphoenolpyruvate:glycerone phosphotransferase (EC 2.7.1.121), encoded by 1590_._267_._peg_._1334 or 1590_._267_._peg_._1334 or (1590_._267_._peg_._2640 or 1590_._267_._peg_._2641).

Fatty Acid Degradation
- NAD + 1-Alcohol <=> NADH + H+ + RCHO in the cytosol. primary_alcohol:NAD+ oxidoreductase (EC 1.1.1.1, 1.1.1.71), encoded by 1590_._267_._peg_._2342 or 1590_._267_._peg_._2610 or 1590_._267_._peg_._2927 or 1590_._267_._peg_._3056.
- 2 Acetyl-CoA => CoA + Acetoacetyl-CoA in the cytosol. Acetyl-CoA:acetyl-CoA C-acetyltransferase (EC 2.3.1.9), no gene assigned.

heterolactic fermentation
- NAD + 6-Phospho-D-gluconate <=> NADH + CO2 + D-Ribulose5-phosphate in the cytosol. rxn11040 (EC 1.1.1.343, 1.1.1.44), encoded by 1590_._267_._peg_._1762 or 1590_._267_._peg_._2810.

ATP biosynthesis
- ADP [cytosol] + Phosphate [cytosol] + 4 H+ [extracellular] <=> H2O [cytosol] + ATP [cytosol] + 3 H+ [cytosol]. F(1)-ATPase (EC 3.6.3.14, 7.1.2.2), encoded by 1590_._267_._peg_._1984 and 1590_._267_._peg_._1985 and 1590_._267_._peg_._1986 and 1590_._267_._peg_._1987.

D-Alanine metabolism
- L-Alanine <=> D-Alanine in the cytosol. alanine racemase (EC 5.1.1.1), encoded by 1590_._267_._peg_._3192 or 1590_._267_._peg_._2786.
- ATP + 2 D-Alanine => ADP + Phosphate + H+ + Ala-Ala in the cytosol. D-AlanineD-Alanine ligase (ADP-forming) (EC 6.3.2.4), no gene assigned.

Lipopolysaccharide biosynthesis
- CTP + KDO => PPi + H+ + CMP-KDO in the cytosol. CTP:3-deoxy-D-manno-octulosonate cytidylyltransferase (EC 2.7.7.38), encoded by 1590_._267_._peg_._1698.

superpathway of methylglyoxal degradation
- D-Lactate + Ubiquinone-8 => Pyruvate + Ubiquinol-8 in the cytosol. D-lactate dehydrogenase (EC 1.1.-.-, 1.1.2.4, 1.1.5.-), encoded by 1590_._267_._peg_._1567 or 1590_._267_._peg_._1691.

aerobic respiration I (cytochrome c)
- NADH + H+ + Ubiquinone-8 => NAD + Ubiquinol-8 in the cytosol. dihydronicotinamide adenine dinucleotide-coenzyme Q reductase (EC 1.6.5.2, 1.6.5.3, 1.6.5.9), encoded by 1590_._267_._peg_._3041.

dibenzothiophene desulfurization
- H2O + 2'-Hydroxybiphenyl-2-sulfinate <=> Sulfite + 2-Biphenylol in the cytosol. 2'-hydroxybiphenyl-2-sulfinate sulfohydrolase (EC 3.13.1.3), encoded by 1590_._267_._peg_._167 or 1590_._267_._peg_._872 or 1590_._267_._peg_._876.

lactose degradation II
- H2O + 3-Ketolactose <=> beta-D-Glucose + 3-Keto-beta-D-galactose in the cytosol. 3-Ketolactose galactohydrolase (EC 3.2.1.23), encoded by 1590_._267_._peg_._2109.

Carotenoid biosynthesis
- Violaxanthin <=> Neoxanthin in the cytosol. violaxanthin-neoxanthin isomerase (epoxide-opening) (EC 5.3.99.9), encoded by 1590_._267_._peg_._1390 or 1590_._267_._peg_._1535.
- 9'-cis-Neoxanthin <=> 9-cis-Violaxanthin in the cytosol. violaxanthin-neoxanthin isomerase (epoxide-opening) (EC 5.3.99.9), encoded by 1590_._267_._peg_._1390 or 1590_._267_._peg_._1535.

Cyanoamino acid metabolism
- (Z)-Phenylacetaldehyde oxime <=> H2O + Benzyl cyanide in the cytosol. (Z)-phenylacetaldehyde-oxime hydro-lyase (EC 4.99.1.7), encoded by 1590_._267_._peg_._3192.

ophiobolin F biosynthesis
- Isopentenyldiphosphate + Geranylgeranyl diphosphate => PPi + H+ + pendp in the cytosol. geranylgeranyl-diphosphate:isopentenyl-diphosphate transtransferase (EC 2.5.1.81), encoded by (1590_._267_._peg_._615 or 1590_._267_._peg_._674) or 1590_._267_._peg_._616.

Metabolism of xenobiotics by cytochrome P450
- NADH + H+ + Chloral hydrate <=> H2O + NAD + Trichloroethanol in the cytosol. Trichloroethanol:NAD+ oxidoreductase (EC 1.1.1.1), encoded by 1590_._267_._peg_._2342 or 1590_._267_._peg_._2610 or 1590_._267_._peg_._2927 or 1590_._267_._peg_._3056.

Glycosphingolipid biosynthesis - ganglio series
- CMP-N-acetylneuraminate + GM3 <=> CMP + H+ + GD3 in the cytosol. CMP-N-acetylneuraminate:alpha-N-acetylneuraminyl-2,3-beta-D-galactoside alpha-2,8-N-acetylneuraminyltransferase (EC 2.4.99.8), encoded by 1590_._267_._peg_._2866.
- H2O + GM1 <=> Galactose + GM2 in the cytosol. D-Galactosyl-N-acetyl-D-galactosaminyl-(N-acetylneuraminyl)-D- galactosyl-D-glucosylceramide galactohydrolase (EC 3.2.1.23), encoded by 1590_._267_._peg_._2109.

Benzoate degradation
- H+ + 4-Carboxymuconolactone => CO2 + 3-oxoadipate-enol-lactone in the cytosol. 4-Carboxymuconolactone carboxy-lyase (EC 4.1.1.44), encoded by 1590_._267_._peg_._135 or 1590_._267_._peg_._3242.
- H2O + NAD + CO2 + Quinol => NADH + O2 + 2 H+ + 4-Hydroxybenzoate in the cytosol. 4-hydroxybenzoate,NADH:oxygen oxidoreductase (1-hydroxylating, decarboxylating) (EC 1.14.13.64), no gene assigned.

L-methionine salvage from L-homocysteine
- Homocysteine + S-Methyl-L-methionine <=> 2 L-Methionine + H+ in the cytosol. S-methylmethionine homocysteine transmethylase (EC 2.1.1.10), encoded by 1590_._267_._peg_._2125.

Zeatin biosynthesis
- ATP + DMAPP <=> PPi + H+ + Isopentenyl-ATP in the cytosol. 2-Isopentenyl-diphosphate:ATP delta2-isopentenyltransferase (EC 2.5.1.-, 2.5.1.112), encoded by 1590_._267_._peg_._2324.
- ADP + DMAPP <=> PPi + H+ + Isopentenyl-ADP in the cytosol. 2-Isopentenyl-diphosphate:ADP delta2-isopentenyltransferase (EC 2.5.1.-, 2.5.1.112), encoded by 1590_._267_._peg_._2324.

L-lysine biosynthesis V
- NADPH + H+ + N2-Acetyl-L-aminoadipyl-delta-phosphate => NADP + Phosphate + N2-Acetyl-L-aminoadipate semialdehyde in the cytosol. rxn04658 (EC 1.2.1.-), encoded by 1590_._267_._peg_._2438.

Sesquiterpenoid and triterpenoid biosynthesis
- Farnesyldiphosphate <=> PPi + H+ + alpha-Farnesene in the cytosol. (2E,6E)-farnesyl-diphosphate lyase [(3E,6E)-alpha-farnesene-forming] (EC 4.2.3.46), encoded by 1590_._267_._peg_._272.

superpathway of cytosolic glycolysis (plants), pyruvate dehydrogenase and TCA cycle
- NAD + CoA + 2-Oxoglutarate <=> NADH + CO2 + Succinyl-CoA in the cytosol. 2-Oxoglutarate dehydrogenase complex (EC 1.2.1.M9, 1.2.4.2, 1.8.1.4), encoded by 1590_._267_._peg_._2488.

Drug metabolism - other enzymes
- PRPP + 5-FU <=> PPi + 5-Fluorouridine monophosphate in the cytosol. 5-fluorouridine monophosphate:diphosphate phospho-alpha-D-ribosyl-transferase (EC 2.4.2.10), encoded by 1590_._267_._peg_._565.
- H2O + H+ + 5'-Deoxy-5-fluorocytidine <=> NH3 + Doxifluridine in the cytosol. 5'-deoxy-5-fluorocytidine aminohydrolase (EC 3.5.4.5), encoded by 1590_._267_._peg_._2863.

Styrene degradation
- H2O + Acrylamide => NH3 + Acrylate in the cytosol. AMID5 (EC 3.5.1.4), encoded by 1590_._267_._peg_._1379.

C5-Branched dibasic acid metabolism
- CO2 + 2-Oxobutyrate <=> H+ + Methyloxaloacetate in the cytosol. methyloxaloacetate carboxy-lyase (2-oxobutanoate-forming) (EC 4.1.1.3), encoded by 1590_._267_._peg_._2235.

Tyrosine metabolism
- O2 + 2 p-hydroxyphenylpyruvate <=> 2 CO2 + 2 4-Hydroxyphenylacetate in the cytosol. 4-Hydroxyphenylpyruvate:oxygen oxidoreductase (decarboxylating) (EC 1.2.3.13), encoded by 1590_._267_._peg_._1345 or 1590_._267_._peg_._1347 or 1590_._267_._peg_._1354 or 1590_._267_._peg_._1356 or 1590_._267_._peg_._972.
- NAD + 3,4-Dihydroxyphenylethyleneglycol <=> NADH + H+ + 3,4-Dihydroxymandelaldehyde in the cytosol. 3,4-Dihydroxyphenylethyleneglycol:NAD+ oxidoreductase (EC 1.1.1.1), encoded by 1590_._267_._peg_._2342 or 1590_._267_._peg_._2610 or 1590_._267_._peg_._2927 or 1590_._267_._peg_._3056.

sedoheptulose bisphosphate bypass
- ATP + Sedoheptulose7-phosphate <=> ADP + H+ + Sedoheptulose 1,7-bisphosphate in the cytosol. ATP:Sedoheptulose 7-phosphate 1-phosphotransferase (EC 2.7.1.11), encoded by 1590_._267_._peg_._373 or (1590_._267_._peg_._1183 or 1590_._267_._peg_._3233).

pentose phosphate pathway (oxidative branch) I
- NADP + D-glucose-6-phosphate <=> NADPH + H+ + 6-phospho-D-glucono-1-5-lactone in the cytosol. D-glucose-6-phosphate:NADP+ 1-oxidoreductase (EC 1.1.1.363, 1.1.1.49), encoded by 1590_._267_._peg_._3132.

superpathway of pentose and pentitol degradation
- D-Arabinonate <=> H2O + 2-Dehydro-3-deoxy-D-xylonate in the cytosol. D-Arabinonate hydro-lyase (EC 4.2.1.5), encoded by 1590_._267_._peg_._897.

L-isoleucine degradation I
- NAD + CoA + 3MOP => NADH + CO2 + 2-Methylbutyryl-CoA in the cytosol. (S)-3-methyl-2-oxopentanoate:NAD+ 2-oxidoreductase (CoA-methylbutanoylating) (EC 1.2.1.-, 1.2.1.25), no gene assigned.

enterobacterial common antigen biosynthesis
- UDP-N-acetylglucosamine + Undecaprenylphosphate => UMP + Undecaprenyl diphospho N-acetyl-glucosamine in the cytosol. UDP-N-acetyl-D-glucosamine:undecaprenyl-phosphate N-acetyl-D-glucosamine phosphotransferase (EC 2.7.8.33), no gene assigned.

L-leucine degradation I
- NAD + CoA + 4MOP => NADH + CO2 + Isovaleryl-CoA in the cytosol. 4-methyl-2-oxopentanoate:NAD+ oxidoreductase (CoA-mehtylpropanoylating) (EC 1.2.1.25), no gene assigned.

superpathway of ergosterol biosynthesis I
- NADP + 2 PPi + H+ + Supraene => NADPH + 2 Farnesyldiphosphate in the cytosol. Squalene synthase (EC 2.5.1.21), no gene assigned.